AGORA 1.03 Alcaligenes faecalis subsp. faecalis NCIB 8687: Phenylalanine metabolism
Organism: Alcaligenes faecalis subsp. faecalis NCIB 8687
25 reactions and 29 genes.

1. L-Arogenate hydro-lyase, EC 4.2.1.51, 4.2.1.91
   L-Arogenate + H+ => CO2 + H2O + L-phenylalanine  (cytosol)
   Genes: g.24921.CDS.445

2. Phenylalanine Transaminase, EC 2.6.1.1, 2.6.1.5, 2.6.1.57
   2-Oxoglutarate + L-phenylalanine <=> L-glutamate(1-) + keto-phenylpyruvate  (cytosol)
   Genes: 1156918.4.peg.121

3. Phenylpyruvate:Oxygen Oxidoreductase (Hydroxylating, Decarboxylating), EC 1.13.11.27
   O2 + keto-phenylpyruvate => 2-Hydroxyphenylacetate + CO2  (cytosol)
   Genes: ((g.24921.CDS.2515)) or ((g.24921.CDS.2515))

4. L-Phenylalanine Carboxy-Lyase, EC 4.1.1.28, 4.1.1.53
   H+ + L-phenylalanine => CO2 + 2-phenylethanaminium  (cytosol)
   Genes: g.24921.CDS.2389

5. Cinnamate dioxygenase, EC 1.14.12.19
   trans-Cinnamate + H+ + NADH + O2 => cis-3-(3-carboxyethenyl)-3,5-cyclohexadiene-1,2-diol + NAD+  (cytosol)
   Genes: ((g.24921.CDS.2306)) or ((g.24921.CDS.2371))

6. 2,3-dihydroxycinnamate dehydrogenase, EC 1.3.1.87
   cis-3-(3-carboxyethenyl)-3,5-cyclohexadiene-1,2-diol + NAD+ => 2,3-dihydroxicinnamic acid + H+ + NADH  (cytosol)
   Genes: g.24921.CDS.2629

7. 3-deoxy-D-arabino-heptulosonate 7-phosphate synthetase, EC 2.5.1.54
   D-Erythrose 4-phosphate + H2O + Phosphoenolpyruvate => 2-Dehydro-3-deoxy-D-arabino-heptonate 7-phosphate + phosphate  (cytosol)
   Genes: g.24921.CDS.2755

8. 3-dehydroquinate synthase, EC 4.2.3.4
   2-Dehydro-3-deoxy-D-arabino-heptonate 7-phosphate => 3-Dehydroquinate + phosphate  (cytosol)
   Genes: g.24921.CDS.3002

9. 3-dehydroquinate dehydratase, irreversible, EC 4.2.1.10
   3-Dehydroquinate => 3-Dehydroshikimate + H2O  (cytosol)
   Genes: g.24921.CDS.1521

10. shikimate dehydrogenase, EC 1.1.1.25, 1.1.1.282
   3-Dehydroshikimate + H+ + NADPH <=> NADP+ + Shikimate  (cytosol)
   Genes: g.24921.CDS.1042

11. shikimate kinase, EC 2.7.1.71
   ATP + Shikimate => ADP + H+ + Shikimate 5-phosphate  (cytosol)
   Genes: 1156918.4.peg.3254

12. 3-phosphoshikimate 1-carboxyvinyltransferase, EC 2.5.1.19
   Phosphoenolpyruvate + Shikimate 5-phosphate <=> 5-O-(1-Carboxyvinyl)-3-phosphoshikimate + phosphate  (cytosol)
   Genes: 1156918.4.peg.27

13. chorismate synthase, EC 4.2.3.5
   5-O-(1-Carboxyvinyl)-3-phosphoshikimate => chorismate + phosphate  (cytosol)
   Genes: 1156918.4.peg.258

14. chorismate mutase, EC 5.4.99.5
   chorismate => Prephenate  (cytosol)
   Genes: 1156918.4.peg.25

15. L-arogenate:2-oxoglutarate aminotransferase
   L-Arogenate + Oxaloacetate <=> L-aspartate(1-) + Prephenate  (cytosol)
   Genes: 1156918.4.peg.121 or 1156918.4.peg.1696 or 1156918.4.peg.173 or 1156918.4.peg.2425 or 1156918.4.peg.3354 or 1156918.4.peg.3443 or 1156918.4.peg.3540 or 1156918.4.peg.7 or 1156918.4.peg.895

16. prephenate dehydratase, EC 4.2.1.51, 4.2.1.91
   H+ + Prephenate => CO2 + H2O + keto-phenylpyruvate  (cytosol)
   Genes: 1156918.4.peg.25

17. 2-hydroxy-6-ketonona-2,4-dienedioic acid hydrolase, EC 3.7.1.14
   H2O + 2-Hydroxy-6-oxonona-2,4-diene-1,9-dioate => H+ + 2-Oxopent-4-enoate + Succinate  (cytosol)
   Genes: g.24921.CDS.2470

18. 2-oxopent-4-enoate hydratase, EC 4.2.1.80
   H2O + 2-Oxopent-4-enoate => 4-Hydroxy-2-oxopentanoate  (cytosol)
   Genes: g.24921.CDS.2341

19. 4-hydroxy-2-oxopentanoate aldolase, EC 4.1.2, 4.1.2.n4, 4.1.3.39
   4-Hydroxy-2-oxopentanoate => acetaldehyde + pyruvate  (cytosol)
   Genes: ((g.24921.CDS.2025 or g.24921.CDS.3622)) or ((g.24921.CDS.2025 or g.24921.CDS.3622))

20. 2-hydroxy-6-ketononotrienedioate hydrolase, EC 3.7.1.14
   H2O + 2-hydroxy-6-ketononatrienedioate => Fumarate + H+ + 2-Oxopent-4-enoate  (cytosol)
   Genes: g.24921.CDS.2470

21. Phenylacetate Coenzyme A Ligase, EC 6.2.1.30
   ATP + CoA + phenylacetate => AMP + phenylacetyl-CoA(4-) + Diphosphate  (cytosol)
   Genes: g.24921.CDS.539

22. predicted multicomponent oxygenase/reductase subunit for phenylacetic acid degradation
   H2O + O2 + phenylacetyl-CoA(4-) => cis-dihydrodiol derivative of phenylacetyl-CoA  (cytosol)

23. Beta-ketoadipyl-CoA thiolase
   CoA + cis-dihydrodiol derivative of phenylacetyl-CoA + H2O => Acetyl-CoA + 3-hydroxyadipyl-CoA  (cytosol)

24. Phenylpropanoate Dioxygenase, EC 1.14.12.19
   H+ + NADH + O2 + Phenylpropanoate => cis-3-(3-carboxyethyl)-3,5-cyclohexadiene-1,2-diol + NAD+  (cytosol)
   Genes: ((g.24921.CDS.2306)) or ((g.24921.CDS.2371)) or ((g.24921.CDS.2511))

25. 2,3-dihydroxyphenylpropionate dehydrogenase, EC 1.3.1.87
   cis-3-(3-carboxyethyl)-3,5-cyclohexadiene-1,2-diol + NAD+ => 3-(2,3-Dihydroxyphenyl)propanoate + H+ + NADH  (cytosol)
   Genes: g.24921.CDS.2629

Genes: g.24921.CDS.445, 1156918.4.peg.25, 1156918.4.peg.258, g.24921.CDS.2306, g.24921.CDS.2371, g.24921.CDS.2755, g.24921.CDS.2629, g.24921.CDS.3002, g.24921.CDS.1521, g.24921.CDS.2470, g.24921.CDS.2025, g.24921.CDS.3622, 1156918.4.peg.121, 1156918.4.peg.1696, 1156918.4.peg.173, 1156918.4.peg.2425, 1156918.4.peg.3354, 1156918.4.peg.3443, 1156918.4.peg.3540, 1156918.4.peg.7, 1156918.4.peg.895, g.24921.CDS.2341, g.24921.CDS.539, g.24921.CDS.2389, g.24921.CDS.2515, g.24921.CDS.2511, 1156918.4.peg.27, g.24921.CDS.1042, 1156918.4.peg.3254